Pathway: Yersinia infection - Yersinia enterocolitica WA
KEGG pathway yew05135
Organism: Yersinia enterocolitica WA (Prokaryotes > Bacteria > Enterobacteria > Yersinia)
The steps and any description are KEGG's general ones. This genome's genes are matched to them by orthology.
Class: Human Diseases > Infectious disease: bacterial

Interactions and regulation (reference wiring, genes placed by orthology):
* CH47_4221 [yopQ] indirectly inhibits the complex of yopB + yopD.

Genes:
* CH47_2788: bacterial Ig-like domain family protein [K13735]
* yadA (CH47_4246): adhesin yadA [K12341]
* ypkA (CH47_4234): protein kinase ypkA [K23472; EC 2.7.11.1]
* yopT (CH47_4220): cysteine protease yopT [K08599; EC 3.4.22.-]
* yopE (CH47_4258): outer membrane virulence protein yopE [K23473]
* yopH (CH47_4261): tyrosine-protein phosphatase yopH [K23474; EC 3.1.3.48]
* yopB (CH47_4211): protein yopB [K23475]
* yopD (CH47_4212): protein yopD [K23476]
* CH47_4221: putative protein yopQ [K23477]
* yopM (CH47_4214): outer membrane protein yopM [K23478]
* yopJ (CH47_4233): effector protein yopJ [K08598]
